Cyanoamino acid metabolism in Clostridiales bacterium UBA7273 / Firmicutes bacterium CAG:240 (metagenomic species pangenome msp_0106)
Subsystem of Gut microbiome atlas model msp_0106, a genome-scale metabolic model of Clostridiales bacterium UBA7273 / Firmicutes bacterium CAG:240 (metagenomic species pangenome msp_0106). It holds 3 reactions.
The model file names no subsystems; reactions are grouped by the subsystem or pathway that their identifiers have in BiGG, VMH, KEGG or MetaCyc, so a group may be only a fragment of its pathway.

1. amygdalin beta-glucosidase, EC 3.2.1.117
   H2O + (R)-Amygdalin => D-Glucose + (R)-Prunasin  (cytosol)

2. (R)-Prunasin beta-D-glucohydrolase, EC 3.2.1.118
   H2O + (R)-Prunasin => D-Glucose + Mandelonitrile  (cytosol)

3. Mandelonitrile benzaldehyde-lyase, EC 4.1.2.10
   Mandelonitrile <=> HCN + Benzaldehyde  (cytosol)